SRR9222072.asm1 (Gibbons-Lab/2021_microbiome_course_data): Alternate Carbon and Nitrogen source, Amines and Polyamines Metabolism
Organism: an organism or community that the file does not name
6 reactions and 2 genes.
The model file names no subsystems; reactions are grouped by the subsystem or pathway that their identifiers have in BiGG, VMH, KEGG or MetaCyc, so a group may be only a fragment of its pathway.

1. CHOLINE-SULFATASE-RXN (CHOLSH), EC 3.1.6.6
   Choline sulfate + H2O → Choline + H+ + Sulfate  (cytosol)
   Genes: k79_51_8

2. Creatinase (CREAT)
   Creatine cytosol + H2O → Sarcosine + Urea  (cytosol)
   Genes: k79_51_37

3. Carnitine 3 dehydrogenase (CRNDH)
   L-Carnitine + NAD+ → 3 dehydrocarnitine + H+ + NADH  (cytosol)

4. 3 oxoacid CoA transferase  Succinyl CoA dehydrocarnitine (OCOAT4)
   3 dehydrocarnitine + Succinyl-CoA → 3 dehydrocarnitine coenzyme A + Succinate  (cytosol)

5. Glycine betaine CoA C acetyltransferase (GLYBACT1r)
   CoA + 3 dehydrocarnitine coenzyme A ⇌ Acetyl-CoA + Glycine betaine coenzyme A  (cytosol)

6. Glycine betaine CoA thioesterase (GLYBCOAT)
   Glycine betaine coenzyme A + H2O → CoA + Glycine betaine + H+  (cytosol)